1-Acyl-sn-glycero-3-phosphoethanolamine (N-C12:0) metabolism (SMP0695170)

Organism: Delftia acidovorans
Category: Metabolite Pathway / Metabolic
Propagated by homology from SMP0652505

Description:
The metabolism of 1-Acyl-sn-glycero-3-phosphoethanolamine compounds represents a tightly coordinated sequence of biosynthetic and degradative processes that connect lipid metabolism with central carbon pathways such as glycolysis. The pathway typically begins with the formation of glycerol 3-phosphate, generated through the NADPH-dependent reduction of dihydroxyacetone phosphate (DHAP) by glycerol-3-phosphate dehydrogenase, linking the lipid pathway to glycolytic intermediates. This glycerol 3-phosphate then serves as a foundational scaffold for phospholipid biosynthesis. In the first acylation step, glycerol-3-phosphate acyltransferase transfers an acyl group from a corresponding acyl-CoA (such as lauroyl-, myristoyl-, or palmitoyl-CoA) to the sn-1 position, producing a lysophosphatidic acid (LysoPA) species. A second acyl chain, typically unsaturated, is added at the sn-2 position by 1-acylglycerol-3-phosphate O-acyltransferase, forming a fully acylated phosphatidic acid (PA). This PA is then activated by CDP-diglyceride synthetase using cytidine triphosphate (CTP) to yield CDP-diacylglycerol (CDP-DG), a key intermediate in the biosynthesis of phospholipids. Through the action of phosphatidylserine synthase, L-serine is incorporated to form phosphatidylserine (PS), which is subsequently decarboxylated by phosphatidylserine decarboxylase to produce phosphatidylethanolamine (PE). This PE can then undergo N-acylation of its ethanolamine headgroup, catalyzed by phospholipase A1, which transfers an additional acyl group (often saturated) from an acyl-CoA to form 1-Acyl-sn-glycero-3-phosphoethanolamine (N-acyl-PE). At this point, the N-acyl-PE molecule may function as a membrane-associated signaling or structural lipid. However, it can also be routed back into central metabolism. Glycerophosphoryl diester phosphodiesterase hydrolyzes the compound to yield 1-acyl-sn-glycerol 3-phosphate, ethanolamine, and a proton. The liberated ethanolamine is further catabolized by ethanolamine ammonia-lyase, which converts it into acetaldehyde and ammonia. Acetaldehyde is then oxidized by acetaldehyde dehydrogenase in the presence of NAD⁺ and Coenzyme A to form acetyl-CoA, a core metabolic intermediate that feeds directly into the TCA cycle or glycolysis via the acetyl-CoA.